One subsystem of Path2Models BMID000000141070, a genome-scale metabolic model of Sebaldella termitidis (strain ATCC 33386 / NCTC 11300): 26 reactions and 39 genes.
The model assigns no subsystems; reactions are grouped by the KEGG pathway of their KEGG reaction, so a group may be only a fragment of its pathway. Arrows are two-way because the pipeline did not curate directions.

reaction | equation | compartment | EC | gene rule | PMID
alpha-D-Glucose 6-phosphate ketol-isomerase | beta-D-fructofuranose 6-phosphate(2-) ⇌ alpha-D-glucose 6-phosphate(2-) | intracellular | 5.3.1.9 | Sterm_3005 or Sterm_3011 or Sterm_4130 or MetaCyc_GHLD_3031_MONOMER or MetaCyc_GHLD_3037_MONOMER or MetaCyc_GHLD_4185_MONOMER | -
alpha-D-Glucose 1-phosphate 1,6-phosphomutase | alpha-D-glucose 6-phosphate(2-) ⇌ alpha-D-glucose 1-phosphate(2-) | intracellular | 5.4.2.10, 5.4.2.2, 5.4.2.5, 5.4.2.6, 5.4.2.8 | Sterm_3321 or MetaCyc_GHLD_3353_MONOMER | -
UTP:alpha-D-glucose-1-phosphate uridylyltransferase | H(+) + diphosphate(3-) + UDP-D-glucose(2-) ⇌ H(+) + UTP (3-) + alpha-D-glucose 1-phosphate(2-) | intracellular | 2.7.7.9 | Sterm_2400 or MetaCyc_GHLD_2411_MONOMER | -
ATP:alpha-D-glucose-1-phosphate adenylyltransferase | H(+) + ATP + alpha-D-glucose 1-phosphate(2-) ⇌ diphosphate(3-) + ADP-D-glucose | intracellular | 2.7.7.27 | Sterm_2144 | -
ADP-glucose:1,4-alpha-D-glucan 4-alpha-D-glucosyltransferase | linear maltodextrin + ADP ⇌ ADP-D-glucose + linear maltodextrin | intracellular | 2.4.1.21 | Sterm_2145 | -
1,4-alpha-D-Glucan:orthophosphate alpha-D-glucosyltransferase | linear maltodextrin + alpha-D-glucose 1-phosphate(2-) ⇌ starch + phosphate | intracellular | 2.4.1.1 | Sterm_1983 | -
1,4-alpha-D-Glucan glucanohydrolase | starch ⇌ starch + H2O | intracellular | 3.2.1.1 | Sterm_2808 or Sterm_3249 | -
1,4-alpha-D-Glucan:1,4-alpha-D-glucan 4-alpha-D-glycosyltransferase | maltose ⇌ D-glucopyranose + linear maltodextrin | intracellular | 2.4.1.25 | Sterm_2811 | -
alpha,alpha-Trehalose-6-phosphate phosphoglucohydrolase | H2O + alpha,alpha-trehalose 6-phosphate(2-) ⇌ D-glucopyranose + beta-D-glucose 6-phosphate(2-) | intracellular | 3.2.1.122, 3.2.1.93 | Sterm_3066 or Sterm_3322 or Sterm_1378 | -
beta-D-Glucose 1-phosphate 1,6-phosphomutase | beta-D-glucose 1-phosphate(2-) ⇌ beta-D-glucose 6-phosphate(2-) | intracellular | 5.4.2.6 | Sterm_1531 or MetaCyc_GHLD_1541_MONOMER | -
Maltose-6'-phosphate 6-phosphoglucohydrolase | H2O + maltose 6'-phosphate(2-) ⇌ D-glucopyranose + beta-D-glucose 6-phosphate(2-) | intracellular | 3.2.1.122 | Sterm_3066 or Sterm_3322 | -
sucrose:phosphate alpha-D-glucosyltransferase | sucrose + phosphate ⇌ beta-D-fructofuranose + alpha-D-glucose 1-phosphate(2-) | intracellular | 2.4.1.7 | Sterm_1523 | -
ATP:D-fructose 6-phosphotransferase | H(+) + ADP + beta-D-fructofuranose 6-phosphate(2-) ⇌ beta-D-fructofuranose + ATP | intracellular | 2.7.1.1, 2.7.1.4 | Sterm_0234 | -
Sucrose 6-phosphate fructohydrolase | H2O + Sucrose 6-phosphate ⇌ beta-D-fructofuranose + alpha-D-glucose 6-phosphate(2-) | intracellular | 3.2.1.26, 3.2.1.- | Sterm_3658 | -
ATP:alpha-D-glucose 6-phosphotransferase | H(+) + alpha-D-glucose 6-phosphate(2-) + ADP ⇌ ATP + alpha-D-glucose | intracellular | 2.7.1.1, 2.7.1.2 | Sterm_1103 or Sterm_3072 | -
sucrose alpha-glucohydrolase | sucrose + H2O ⇌ beta-D-fructofuranose + alpha-D-glucose | intracellular | 3.2.1.20, 3.2.1.21, 3.2.1.22, 3.2.1.26, 3.2.1.48 | Sterm_3658 | -
D-Glucoside glucohydrolase | H2O + D-glucoside ⇌ a primary alcohol + alpha-D-glucose | intracellular | 3.2.1.21 | Sterm_2997 or Sterm_3120 or Sterm_4095 | -
maltose glucohydrolase | maltose + H2O ⇌ 2 alpha-D-glucose | intracellular | 3.2.1.20 | Sterm_2811 | -
alpha-D-Glucose 6-phosphate phosphohydrolase | H2O + alpha-D-glucose 6-phosphate(2-) ⇌ phosphate + alpha-D-glucose | intracellular | 3.1.3.9 | Sterm_1103 or Sterm_3072 | -
UDP-glucose:NAD+ 6-oxidoreductase | H2O + UDP-D-glucose(2-) + 2 NAD(+) ⇌ 3 H(+) + 2 NADH(2-) + UDP-alpha-D-glucuronate(3-) | intracellular | 1.1.1.22 | Sterm_3094 or MetaCyc_GHLD_3120_MONOMER | -
cellobiose glucohydrolase | H2O + cellobiose ⇌ 2 beta-D-glucose | intracellular | 3.2.1.21 | Sterm_2997 or Sterm_3120 or Sterm_4095 | -
1,4-beta-D-Glucan glucohydrolase | H2O + Cellulose ⇌ beta-D-glucose + Cellulose | intracellular | 3.2.1.21 | Sterm_2997 or Sterm_3120 or Sterm_4095 | -
protein-Npi-phospho-L-histidine:sugar phosphotransferase | 2 H(+) + Sucrose 6-phosphate + Protein histidine ⇌ sucrose + Protein N(pi)-phospho-L-histidine | intracellular | 2.7.1.69 | Sterm_3657 or Sterm_3832 | -
R02780 | 2 H(+) + alpha,alpha-trehalose 6-phosphate(2-) + Protein histidine ⇌ alpha,alpha-trehalose + Protein N(pi)-phospho-L-histidine | intracellular | 2.7.1.69 | Sterm_1091 or Sterm_2418 | -
Protein-N(pai)-phosphohistidine:sugar N(pai)-phosphotransferase | 2 H(+) + maltose 6'-phosphate(2-) + Protein histidine ⇌ maltose + Protein N(pi)-phospho-L-histidine | intracellular | 2.7.1.69 | Sterm_1091 or Sterm_1721 or Sterm_2435 or Sterm_3067 | -
sucrose-6F-phosphate phosphohydrolase | sucrose + phosphate ⇌ sucrose 6(F)-phosphate(2-) + H2O | intracellular | 3.1.3.24 | MetaCyc_GHLD_3694_MONOMER | -

Genes: Sterm_3005, Sterm_3011, Sterm_4130, MetaCyc_GHLD_3031_MONOMER, MetaCyc_GHLD_3037_MONOMER, MetaCyc_GHLD_4185_MONOMER, Sterm_3321, MetaCyc_GHLD_3353_MONOMER, Sterm_1103, Sterm_3072, Sterm_2400, MetaCyc_GHLD_2411_MONOMER, Sterm_3094, MetaCyc_GHLD_3120_MONOMER, Sterm_0234, Sterm_2997, Sterm_3120, Sterm_4095, Sterm_3066, Sterm_3322, Sterm_1378, Sterm_3658, Sterm_3657, Sterm_3832, Sterm_2144, Sterm_1531, MetaCyc_GHLD_1541_MONOMER, Sterm_2808, Sterm_3249, Sterm_1983, Sterm_2811, Sterm_2145, Sterm_1523, Sterm_1091, Sterm_2418, Sterm_1721, Sterm_2435, Sterm_3067, MetaCyc_GHLD_3694_MONOMER

Subsystem: Starch and sucrose metabolism